One subsystem of AGORA2 Staphylococcus aureus M1076, a genome-scale metabolic model of Staphylococcus aureus M1076, version 2.01: 3 reactions and 1 gene.

reaction | equation | compartment | EC | gene rule | PMID
salicylate,NADH:oxygen oxidoreductase | 4-Hydroxymethylsalicylate + 2 H+ + NADH + O2 -> 4-Hydroxymethylcatechol + CO2 + H2O + NAD+ | cytosol | 1.14.13.1 | U5I_RS13425 | -
salicylate,NADH:oxygen oxidoreductase | 2 H+ + m-Cresotic acid + NADH + O2 -> 4-Methylcatechol + CO2 + H2O + NAD+ | cytosol | 1.14.13.1 | U5I_RS13425 | -
salicylate,NADH:oxygen oxidoreductase | 3-Methylsalicylate + 2 H+ + NADH + O2 -> 3-Methylcatechol + CO2 + H2O + NAD+ | cytosol | 1.14.13.1 | U5I_RS13425 | -

Subsystem: Naphthalene degradation